# Cardiolipin Biosynthesis CL(8:0/i-14:0/i-16:0/23:0) (SMP0497426)

Organism: Mus musculus
Category: Metabolite Pathway / Metabolic

## Reactions among these elements
1. Dihydroxyacetone phosphate + NADH => Glycerol 3-phosphate + NAD; enzyme: Glycerol-3-phosphate dehydrogenase [NAD(+)], cytoplasmic (Gpd1)
2. Octanoyl-CoA + Glycerol 3-phosphate => Coenzyme A + LysoPA(8:0/0:0); enzyme: Glycerol-3-phosphate acyltransferase (Gpam)
3. LysoPA(8:0/0:0) + Isotetradecanoyl-CoA => Coenzyme A + PA(8:0/i-14:0); enzyme: 1-Acyl-sn-glycerol-3-phosphate acyltransferase epsilon

## Proteins
Glycerol-3-phosphate dehydrogenase [NAD(+)], cytoplasmic (Gpd1, P13707); Glycerol-3-phosphate dehydrogenase [NAD(+)], cytoplasmic (Gpd1, Q5DTS5); 1-Acyl-sn-glycerol-3-phosphate acyltransferase epsilon (Agpat5, Q9D1E8); 1-acyl-sn-glycerol-3-phosphate acyltransferase epsilon (Agpat5, Q8CGN6); Phosphatidate cytidylyltransferase 2 (Cds2, Q99L43); Phosphatidate cytidylyltransferase 2 (Cds2, Q6NSU1); CDP-diacylglycerol--glycerol-3-phosphate 3-phosphatidyltransferase, mitochondrial (Pgs1, Q8BHF7); CDP-diacylglycerol--glycerol-3-phosphate 3-phosphatidyltransferase, mitochondrial (Pgs1, Q8R4R7); Phosphatidylglycerophosphatase and protein-tyrosine phosphatase 1 (Ptpmt1, Q66GT5); Phosphatidylglycerophosphatase and protein-tyrosine phosphatase 1 (Ptpmt1, Q9D622); Glycerol-3-phosphate acyltransferase; Cardiolipin synthase

## Genes in the diagram
Gpam, Crls1

## Metabolites
Coenzyme A; Cytidine monophosphate; Cytidine triphosphate; Dihydroxyacetone phosphate; Glycerol 3-phosphate; Hydrogen Ion; Isotetradecanoyl-CoA; LysoPA(8:0/0:0); NAD; NADH; Octanoyl-CoA; PA(8:0/i-14:0); PG(16:0/16:0); Phosphate; Pyrophosphate; Water

## Summary
Cardiolipin (CL) is an important component of the inner mitochondrial membrane where it constitutes about 20% of the total lipid composition. It is essential for the optimal function of numerous enzymes that are involved in mitochondrial energy metabolism (Wikipedia). Cardiolipin biosynthesis occurs mainly in the mitochondria, but there also exists an alternative synthesis route for CDP-diacylglycerol that takes place in the endoplasmic reticulum. This second route may supplement this pathway. All membrane-localized enzymes are coloured dark green in the image. First, dihydroxyacetone phosphate (or glycerone phosphate) from glycolysis is used by the cytosolic enzyme glycerol-3-phosphate dehydrogenase [NAD(+)] to synthesize sn-glycerol 3-phosphate. Second, the mitochondrial outer membrane enzyme glycerol-3-phosphate acyltransferase esterifies an acyl-group to the sn-1 position of sn-glycerol 3-phosphate to form 1-acyl-sn-glycerol 3-phosphate (lysophosphatidic acid or LPA). Third, the enzyme 1-acyl-sn-glycerol-3-phosphate acyltransferase converts LPA into phosphatidic acid (PA or 1,2-diacyl-sn-glycerol 3-phosphate) by esterifying an acyl-group to the sn-2 position of the glycerol backbone. PA is then transferred to the inner mitochondrial membrane to continue cardiolipin synthesis. Fourth, magnesium-dependent phosphatidate cytidylyltransferase catalyzes the conversion of PA into CDP-diacylglycerol. Fifth, CDP-diacylglycerol--glycerol-3-phosphate 3-phosphatidyltransferase synthesizes phosphatidylglycerophosphate (PGP). Sixth, phosphatidylglycerophosphatase and protein-tyrosine phosphatase dephosphorylates PGP to form phosphatidylglycerol (PG). Last, cardiolipin synthase catalyzes the synthesis of cardiolipin by transferring a phosphatidyl group from a second CDP-diacylglycerol to PG. It requires a divalent metal cation cofactor.

## References
PMID 3027100, PMID 3755721, PMID 3015943, PMID 1721057, PMID 16682971, PMID 16141072